451.12 (emmamglass/PATHGENN): genome-scale metabolic model of Legionella micdadei
File 451.12.sbml in the GitHub repository emmamglass/PATHGENN.

The model has 1195 reactions, 1290 metabolites and 945 genes. Metabolites by compartment: cytosol 1246, extracellular 44.
The model file names no subsystems; reactions are grouped by the subsystem or pathway that their identifiers have in BiGG, VMH, KEGG or MetaCyc, so a group may be only a fragment of its pathway.

Subsystems (reactions, genes):
- Reactions with no subsystem: 101, 145
- Purine metabolism: 77, 88
- Pyrimidine metabolism: 68, 48
- Exchange and demand reactions: 45, 0
- Fatty acid biosynthesis: 39, 34
- Transport: 39, 0
- Glycerophospholipid metabolism: 30, 23
- Arginine and proline metabolism: 30, 34
- Ubiquinone and other terpenoid-quinone biosynthesis: 25, 33
- Glycolysis / Gluconeogenesis: 24, 44
- Porphyrin and chlorophyll metabolism: 23, 27
- Glycine, serine and threonine metabolism: 22, 32
- Cysteine and methionine metabolism: 21, 23
- Fatty acid elongation: 21, 12
- Valine, leucine and isoleucine degradation: 20, 19
- Alanine, aspartate and glutamate metabolism: 20, 27
- Metabolism of xenobiotics by cytochrome P450: 20, 14
- Lipopolysaccharide biosynthesis: 18, 17
- Phenylalanine, tyrosine and tryptophan biosynthesis: 18, 29
- Nicotinate and nicotinamide metabolism: 17, 24
- Phenylalanine metabolism: 17, 21
- Histidine metabolism: 17, 18
- Folate biosynthesis: 16, 15
- Amino sugar and nucleotide sugar metabolism: 15, 19
- Lysine biosynthesis: 14, 23
- Glutathione metabolism: 13, 23
- Citrate cycle (TCA cycle): 13, 21
- Chlorocyclohexane and chlorobenzene degradation: 13, 8
- One carbon pool by folate: 12, 13
- Pantothenate and CoA biosynthesis: 12, 12
- Pyruvate metabolism: 12, 18
- Fructose and mannose metabolism: 11, 16
- Fatty Acid Degradation: 11, 23
- Glyoxylate and dicarboxylate metabolism: 11, 25
- Pentose phosphate pathway: 10, 14
- Vitamin B6 metabolism: 10, 10
- Steroid biosynthesis: 10, 3
- Propanoate metabolism: 9, 12
- Drug metabolism - other enzymes: 9, 12
- Terpenoid backbone biosynthesis: 9, 8
- Methane metabolism: 9, 10
- Benzoate degradation: 8, 14
- Nitrogen metabolism: 8, 13
- Riboflavin metabolism: 8, 7
- Thiamine metabolism: 8, 9
- Tryptophan metabolism: 8, 11
- Chloroalkane and chloroalkene degradation: 7, 13
- Glycerolipid metabolism: 7, 6
- beta-Alanine metabolism: 7, 8
- Biotin metabolism: 7, 11
- Geraniol degradation: 7, 5
- Peptidoglycan biosynthesis: 6, 12
- Streptomycin biosynthesis: 6, 7
- Aminobenzoate degradation: 6, 8
- Selenocompound metabolism: 5, 15
- Drug metabolism - cytochrome P450: 5, 15
- Tyrosine metabolism: 5, 12
- Steroid hormone biosynthesis: 5, 2
- Naphthalene degradation: 5, 8
- Limonene and pinene degradation: 5, 5
- Lysine degradation: 4, 4
- Butanoate metabolism: 4, 4
- Valine, leucine and isoleucine biosynthesis: 4, 6
- D-Glutamine and D-glutamate metabolism: 4, 8
- C5-Branched dibasic acid metabolism: 4, 5
- Starch and sucrose metabolism: 4, 5
- Inositol phosphate metabolism: 4, 3
- D-Alanine metabolism: 4, 6
- Biosynthesis of 12-, 14- and 16-membered macrolides: 4, 1
- Nitrotoluene degradation: 3, 1
- Carbon fixation in photosynthetic organisms: 3, 3
- fatty acid beta-oxidation II (peroxisome): 3, 5
- Cyanoamino acid metabolism: 3, 2
- Taurine and hypotaurine metabolism: 3, 5
- Synthesis and degradation of ketone bodies: 3, 4
- Styrene degradation: 3, 5
- Biosynthesis of unsaturated fatty acids: 3, 13
- Ether lipid metabolism: 3, 2
- alpha-Linolenic acid metabolism: 3, 1
- Sulfur metabolism: 3, 6
- Phenylpropanoid biosynthesis: 3, 2
- Monoterpenoid biosynthesis: 3, 1
- Caprolactam degradation: 2, 2
- molybdenum cofactor biosynthesis: 2, 4
- Arachidonic acid metabolism: 2, 2
- Phosphonate and phosphinate metabolism: 2, 2
- Galactose metabolism: 2, 9
- Xylene degradation: 2, 1
- Pentose and glucuronate interconversions: 2, 2
- Carotenoid biosynthesis: 2, 1
- Aminoacyl-tRNA biosynthesis: 2, 3
- N-Glycan biosynthesis: 2, 3
- D-Arginine and D-ornithine metabolism: 2, 1
- dTDP-3-acetamido-alpha-D-fucose biosynthesis: 2, 2
- Novobiocin biosynthesis: 2, 1
- Fluorobenzoate degradation: 2, 2
- Toluene degradation: 2, 2
- capsaicin biosynthesis: 2, 0
- citrate lyase activation: 1, 2
- Biosynthesis of vancomycin group antibiotics: 1, 1
- Polyketide sugar unit biosynthesis: 1, 1
- Biosynthesis of ansamycins: 1, 1
- beta-alanine biosynthesis II: 1, 3
- Sphingolipid metabolism: 1, 1
- Carbon fixation pathways in prokaryotes: 1, 1
- Retinol metabolism: 1, 7
- Tropane, piperidine and pyridine alkaloid biosynthesis: 1, 1
- base-degraded thiamine salvage: 1, 1
- pyruvate fermentation to acetate and lactate I: 1, 10
- superpathway of cytosolic glycolysis (plants), pyruvate dehydrogenase and TCA cycle: 1, 5
- cyanate degradation: 1, 5
- Ethylbenzene degradation: 1, 1
- Kdo transfer to lipid IVA III (Chlamydia): 1, 2
- Butirosin and neomycin biosynthesis: 1, 1
- Ascorbate and aldarate metabolism: 1, 1
- superpathway of (Kdo)2-lipid A biosynthesis: 1, 1
- enterobacterial common antigen biosynthesis: 1, 2
- Tetracycline biosynthesis: 1, 1
- unsaturated, even numbered fatty acid beta-oxidation: 1, 2
- glycerol degradation V: 1, 1
- Glycosphingolipid biosynthesis - ganglio series: 1, 1
- superpathway of seleno-compound metabolism: 1, 3
- Dioxin degradation: 1, 1
- Polycyclic aromatic hydrocarbon degradation: 1, 1
- Lipoic acid metabolism: 1, 1
- Penicillin and cephalosporin biosynthesis: 1, 1
- L-leucine degradation I: 1, 0
- iron reduction and absorption: 1, 0
- nitrogen fixation II (flavodoxin): 1, 0
- L-lysine biosynthesis I: 1, 0
- superpathway of phospholipid biosynthesis I (bacteria): 1, 0
- nitrite-dependent anaerobic methane oxidation: 1, 0

Biomass reaction Biomass Reaction: 0.4 Protein biosynthesis + 0.15 RNA transcription + 0.05 DNA replication + 0.05 Lipid + 0.2 Cofactor Pool + 20 H2O + 20 ATP => Biomass + 20 ADP + 20 Phosphate